Folate biosynthesis in Clostridium botulinum BKT015925
Subsystem of KBase model GCF_000204565.1, a genome-scale metabolic model of Clostridium botulinum BKT015925. It holds 5 reactions and 1 gene.
The model file names no subsystems; reactions are grouped by the subsystem or pathway that their identifiers have in BiGG, VMH, KEGG or MetaCyc, so a group may be only a fragment of its pathway.

1. Tetrahydrofolate:L-glutamate gamma-ligase (ADP-forming), EC 6.3.2.17
   ATP + L-Glutamate + Tetrahydrofolate -> ADP + Phosphate + H+ + THF-L-glutamate  (cytosol)
   Genes: CBC4_RS04610
   KEGG R00942

2. 2-Amino-4-hydroxy-6-(erythro-1,2,3-trihydroxypropyl) dihydropteridine triphosphate phosphohydrolase (alkaline optimum), EC 3.1.3.1
   3 H2O + 7,8-Dihydroneopterin 3'-triphosphate -> 3 Phosphate + 3 H+ + Dihydroneopterin  (cytosol)
   KEGG R04620

3. 2-amino-4-hydroxy-6-(D-erythro-1,2,3-trihydroxypropyl)-7,8-dihydropteridine glycolaldehyde-lyase, EC 4.1.2.25
   Dihydroneopterin -> Glycolaldehyde + 6-hydroxymethyl dihydropterin  (cytosol)
   KEGG R03504

4. 2-amino-4-hydroxy-6-hydroxymethyl-7,8-dihydropteridine:4-aminobenzoate 2-amino-4-hydroxydihydropteridine-6-methenyltransferase, EC 2.5.1.15
   ABEE + 6-hydroxymethyl dihydropterin -> H2O + Dihydropteroate  (cytosol)
   KEGG R03066

5. 7,8-dihydropteroate:L-glutamate ligase (ADP-forming), EC 6.3.2.12, 6.3.2.17
   ATP + L-Glutamate + Dihydropteroate -> ADP + Phosphate + H+ + Dihydrofolate  (cytosol)
   Genes: CBC4_RS04610
   KEGG R02237